KBase model GCF_000196255.1: Glycolysis / Gluconeogenesis
Organism: Photobacterium profundum SS9
22 reactions and 31 genes.
The model file names no subsystems; reactions are grouped by the subsystem or pathway that their identifiers have in BiGG, VMH, KEGG or MetaCyc, so a group may be only a fragment of its pathway.

1. ATP:oxaloacetate carboxy-lyase (transphosphorylating;phosphoenolpyruvate-forming), EC 4.1.1.49
   ATP + Oxaloacetate => ADP + CO2 + Phosphoenolpyruvate  (cytosol)
   Genes: PBPR_RS17680

2. ATP:pyruvate 2-O-phosphotransferase, EC 2.7.1.40
   ATP + Pyruvate <=> ADP + Phosphoenolpyruvate + H+  (cytosol)
   Genes: PBPR_RS12365 and PBPR_RS02205

3. 2-phospho-D-glycerate hydro-lyase (phosphoenolpyruvate-forming), EC 4.2.1.11
   2-Phospho-D-glycerate <=> H2O + Phosphoenolpyruvate  (cytosol)
   Genes: PBPR_RS15665

4. Salicin 6-phosphate glucohydrolase, EC 3.2.1.86
   H2O + Salicin-6P => beta-D-Glucose 6-phosphate + Saligenin  (cytosol)
   Genes: PBPR_RS02545

5. beta-D-Glucose 6-phosphate ketol-isomerase, EC 5.3.1.9
   beta-D-Glucose 6-phosphate <=> D-fructose-6-phosphate  (cytosol)
   Genes: PBPR_RS16900

6. alpha-D-Glucose 6-phosphate ketol-isomerase, EC 5.1.3.15, 5.3.1.9
   D-glucose-6-phosphate <=> beta-D-Glucose 6-phosphate  (cytosol)
   Genes: PBPR_RS16900

7. glycogen synthase (ADPGlc), EC 2.4.1.21
   ADPglucose + glycogen(n-1) <=> ADP + Glycogen  (cytosol)
   Genes: PBPR_RS20395

8. Arbutin 6-phosphate glucohydrolase, EC 3.2.1.86
   H2O + Arbutin-6P => Quinol + beta-D-Glucose 6-phosphate  (cytosol)
   Genes: PBPR_RS02545

9. 2-Phospho-D-glycerate 2,3-phosphomutase, EC 5.4.2.1, 5.4.2.11, 5.4.2.12
   2-Phospho-D-glycerate <=> 3-Phosphoglycerate  (cytosol)
   Genes: PBPR_RS01150

10. ATP:3-phospho-D-glycerate 1-phosphotransferase, EC 2.7.2.3
   ATP + 3-Phosphoglycerate <=> ADP + 1,3-Bisphospho-D-glycerate  (cytosol)
   Genes: PBPR_RS15925

11. D-Glyceraldehyde-3-phosphate:NAD+ oxidoreductase(phosphorylating), EC 1.2.1.12, 1.2.1.59
   NAD + Phosphate + Glyceraldehyde3-phosphate <=> NADH + H+ + 1,3-Bisphospho-D-glycerate  (cytosol)
   Genes: PBPR_RS11185 and PBPR_RS13240

12. 3-Phospho-D-glyceroyl phosphate phosphohydrolase, EC 3.6.1.7
   H2O + 1,3-Bisphospho-D-glycerate => Phosphate + H+ + 3-Phosphoglycerate  (cytosol)
   Genes: PBPR_RS11115

13. D-Glyceraldehyde-3-phosphate:NADP+ oxidoreductase(phosphorylating), EC 1.2.1.13, 1.2.1.59
   NADPH + H+ + 1,3-Bisphospho-D-glycerate => NADP + Phosphate + Glyceraldehyde3-phosphate  (cytosol)
   Genes: PBPR_RS08765

14. D-glyceraldehyde-3-phosphate aldose-ketose-isomerase, EC 5.3.1.1
   Glyceraldehyde3-phosphate <=> Glycerone-phosphate  (cytosol)
   Genes: PBPR_RS01200

15. Ethanol:NAD+ oxidoreductase, EC 1.1.1.1, 1.1.1.71
   NAD + Ethanol <=> NADH + H+ + Acetaldehyde  (cytosol)
   Genes: PBPR_RS12300 and PBPR_RS22725 and PBPR_RS05595 and PBPR_RS12815

16. Acetaldehyde:NAD+ oxidoreductase, EC 1.2.1.3, 1.2.1.5
   H2O + NAD + Acetaldehyde => NADH + Acetate + 2 H+  (cytosol)
   Genes: PBPR_RS00675 and PBPR_RS19885 and PBPR_RS22730 and PBPR_RS26730

17. Acetate:CoA ligase (AMP-forming), EC 6.2.1.1
   ATP + CoA + Acetate <=> PPi + AMP + Acetyl-CoA + H+  (cytosol)
   Genes: PBPR_RS17270

18. acetyl-CoA:enzyme N6-(dihydrolipoyl)lysine S-acetyltransferase, EC 2.3.1.12
   Acetyl-CoA + Dihydrolipoamide <=> CoA + S-Acetyldihydrolipoamide  (cytosol)
   Genes: PBPR_RS16245

19. 2-(alpha-Hydroxyethyl)thiamine diphosphate:lipoamide, EC 1.2.4.1
   Lipoamide + 2-Hydroxyethyl-ThPP <=> TPP + S-Acetyldihydrolipoamide  (cytosol)
   Genes: PBPR_RS16250

20. pyruvate:thiamin diphosphate acetaldehydetransferase (decarboxylating), EC 1.2.4.1, 2.2.1.6, 4.1.1.1
   Pyruvate + TPP + H+ => CO2 + 2-Hydroxyethyl-ThPP  (cytosol)
   Genes: (PBPR_RS18220 and PBPR_RS02185 and PBPR_RS18215 and PBPR_RS02190) or PBPR_RS16250

21. alpha-D-Glucose 1-phosphate 1,6-phosphomutase, EC 5.4.2.2, 5.4.2.5
   Glucose-1-phosphate <=> D-glucose-6-phosphate  (cytosol)
   Genes: PBPR_RS05280

22. D-glucose 1-epimerase, EC 5.1.3.3
   D-Glucose <=> beta-D-Glucose  (cytosol)
   Genes: PBPR_RS10550

Genes: PBPR_RS17680, PBPR_RS16250, PBPR_RS12365, PBPR_RS02205, PBPR_RS02545, PBPR_RS11185, PBPR_RS13240, PBPR_RS00675, PBPR_RS19885, PBPR_RS22730, PBPR_RS26730, PBPR_RS16900, PBPR_RS01200, PBPR_RS20395, PBPR_RS16245, PBPR_RS15925, PBPR_RS01150, PBPR_RS11115, PBPR_RS12300, PBPR_RS22725, PBPR_RS05595, PBPR_RS12815, PBPR_RS18220, PBPR_RS02185, PBPR_RS18215, PBPR_RS02190, PBPR_RS15665, PBPR_RS17270, PBPR_RS08765, PBPR_RS05280, PBPR_RS10550